D-Glutamine and D-glutamate metabolism in Streptomyces coelicolor A3(2)
Subsystem of model (kaist-sbml/gem), a genome-scale metabolic model of Streptomyces coelicolor A3(2). It holds 3 reactions and 3 genes.

1. glutamate racemase, EC 5.1.1.3
   D-Glutamate <-> L-Glutamate  (cytoplasm)
   Genes: SCO1018

2. UDP-N-acetylmuramoyl-L-alanine synthetase, EC 6.3.2.8
   ATP + UDP-N-acetylmuramate + L-Alanine -> UDP-N-acetylmuramoyl-L-alanine + Phosphate + H+ + ADP  (cytoplasm)
   Genes: SCO6060

3. UDP-N-acetylmuramoyl-L-alanyl-D-glutamate synthetase, EC 6.3.2.9
   UDP-N-acetylmuramoyl-L-alanine + D-Glutamate + ATP -> UDP-N-acetylmuramoyl-L-alanyl-D-glutamate + Phosphate + ADP + H+  (cytoplasm)
   Genes: SCO2086

Genes: SCO1018, SCO2086, SCO6060